Carbon fixation in photosynthetic organisms in Metamycoplasma hominis
Subsystem of 2098.79 (emmamglass/Bacterial_Pathogens_GENRE_Database), a genome-scale metabolic model of Metamycoplasma hominis. It holds 3 reactions and 4 genes.
The model file names no subsystems; reactions are grouped by the subsystem or pathway that their identifiers have in BiGG, VMH, KEGG or MetaCyc, so a group may be only a fragment of its pathway.
Identifiers like mho:MHO_3010 are KEGG genes, often of other species, which seem to stand in for this genome's matching genes.

1. D-fructose-6-phosphate D-erythrose-4-phosphate-lyase (adding phosphate, acetyl-phosphate-forming) (rxn15060_c), EC 4.1.2.22
   6-O-phosphonato-beta-D-fructofuranose + Phosphate => H2O + Acetylphosphate + D-Erythrose4-phosphate  (cytosol)
   Genes: mho:MHO_3010

2. Sedoheptulose 1,7-Bisphosphate D-Glyceraldehyde-3-Phosphate-Lyase (rxn31868_c), EC 4.1.2.-, 4.1.2.13
   Glycerone-phosphate + D-Erythrose4-phosphate <=> Sedoheptulose 1,7-bisphosphate  (cytosol)
   Genes: mho:MHO_0670 or mhn:MHP168_014

3. Transketolase, Putative (rxn31366_c), EC 2.2.1.1
   D-fructose-6-phosphate + Glyceraldehyde3-phosphate <=> D-Xylulose5-phosphate + D-Erythrose4-phosphate  (cytosol)
   Genes: mho:MHO_1770